Propanoate metabolism in Gardnerella vaginalis
Subsystem of 2702.458 (emmamglass/bacterialvaginosis_interactions), a genome-scale metabolic model of Gardnerella vaginalis. It holds 5 reactions and 6 genes.
The model file names no subsystems; reactions are grouped by the subsystem or pathway that their identifiers have in BiGG, VMH, KEGG or MetaCyc, so a group may be only a fragment of its pathway.
Identifiers like gvg:HMPREF0421_20527 are KEGG genes, often of other species, which seem to stand in for this genome's matching genes.

1. 2-Hydroxybutyrate:NAD+ oxidoreductase (rxn00741_c), EC 1.1.1.27
   2-Hydroxybutyrate + NAD <-> 2-Oxobutyrate + NADH + H+  (cytosol)
   Genes: gvg:HMPREF0421_20527 or gva:HMPREF0424_0663

2. 2-Oxobutanoate formate lyase (rxn35425_c), EC 2.3.1.-, 2.3.1.54
   CoA + 2-Oxobutyrate <-> Formate + Propionyl-CoA  (cytosol)
   Genes: gvg:HMPREF0421_20633

3. PTAALT-RXN (rxn28107_c), EC 2.3.1.-, 2.3.1.222, 2.3.1.8
   Propionyl-CoA + Phosphate <-> Propionyl phosphate + CoA  (cytosol)
   Genes: gvh:HMPREF9231_0975

4. ATP:propanoate phosphotransferase (rxn28091_c), EC 2.7.2.1, 2.7.2.15
   Propionate + ATP <-> ADP + Propionyl phosphate  (cytosol)
   Genes: gvh:HMPREF9231_0976

5. Propane-1,2-diol:NAD+ oxidoreductase (rxn01615_c), EC 1.1.1.77
   1,2-Propanediol + NAD <-> NADH + H+ + L-Lactaldehyde  (cytosol)
   Genes: gvh:HMPREF9231_0868